One subsystem of iCN718 strain model 470.2026, a genome-scale metabolic model of Acinetobacter baumannii strain 470.2026: 11 reactions and 11 genes.

reaction | equation | compartment | EC | gene rule | PMID
Phosphopentomutase 2 (deoxyribose) | 2-Deoxy-D-ribose 1-phosphate ⇌ 2-Deoxy-D-ribose 5-phosphate | cytosol | 5.4.2.7 | - | -
Deoxyribose-phosphate aldolase | 2-Deoxy-D-ribose 5-phosphate → Acetaldehyde + Glyceraldehyde 3-phosphate | cytosol | 4.1.2.4 | - | -
Transketolase | Alpha-D-Ribose 5-phosphate + D-Xylulose 5-phosphate ⇌ Glyceraldehyde 3-phosphate + Sedoheptulose 7-phosphate | cytosol | 2.2.1.1 | ABAYE2116 or (ABAYE2823 and ABAYE2824) | -
Transketolase | D-Erythrose 4-phosphate + D-Xylulose 5-phosphate ⇌ D-Fructose 6-phosphate + Glyceraldehyde 3-phosphate | cytosol | 2.2.1.1 | ABAYE2116 or (ABAYE2823 and ABAYE2824) | -
Transaldolase | Glyceraldehyde 3-phosphate + Sedoheptulose 7-phosphate ⇌ D-Erythrose 4-phosphate + D-Fructose 6-phosphate | cytosol | 2.2.1.2 | ABAYE1510 | -
Gluconokinase | ATP C10H12N5O13P3 + D-Gluconate → 6-Phospho-D-gluconate + ADP C10H12N5O10P2 + H+ | cytosol | 2.7.1.12 | ABAYE3278 | -
6-phosphogluconate dehydratase | 6-Phospho-D-gluconate → 2-Dehydro-3-deoxy-D-gluconate 6-phosphate + H2O | cytosol | 4.2.1.12 | ABAYE3281 | -
2-dehydro-3-deoxy-phosphogluconate aldolase | 2-Dehydro-3-deoxy-D-gluconate 6-phosphate → Glyceraldehyde 3-phosphate + Pyruvate | cytosol | 4.1.2.14, 4.1.2.55 | ABAYE3280 | -
Phosphopentomutase | Alpha-D-Ribose 1-phosphate ⇌ Alpha-D-Ribose 5-phosphate | cytosol | 5.4.2, 5.4.2.2, 5.4.2.7 | ABAYE2928 or ABAYE3800 | -
Ribose-5-phosphate isomerase | Alpha-D-Ribose 5-phosphate ⇌ D-Ribulose 5-phosphate | cytosol | 5.3.1.6 | ABAYE1650 | -
Ribulose 5-phosphate 3-epimerase | D-Ribulose 5-phosphate ⇌ D-Xylulose 5-phosphate | cytosol | 5.1.3.1 | ABAYE3114 | -

Subsystem: Pentose phosphate pathway